One subsystem of iJO1366 (DanniD3/REI601M_lokaverkefni), a genome-scale metabolic model of Escherichia coli str. K-12 substr. MG1655: 25 reactions and 22 genes.

1. phosphoribosylaminoimidazole carboxylase (mutase rxn), EC 5.4.99.18
   5-amino-1-(5-phospho-D-ribosyl)imidazole-4-carboxylate <=> 5-phosphoribosyl-5-carboxyaminoimidazole  (cytosol)
   Genes: purE

2. aspartate carbamoyltransferase, EC 2.1.3.2
   L-Aspartate + Carbamoyl phosphate => N-Carbamoyl-L-aspartate + H+ + Phosphate  (cytosol)
   Genes: (pyrI and pyrB) or pyrB

3. dihydroorotase, EC 3.5.2.3
   (S)-Dihydroorotate + H2O <=> N-Carbamoyl-L-aspartate + H+  (cytosol)
   Genes: pyrC

4. CTP synthase (glutamine), EC 6.3.4.2
   ATP + L-Glutamine + H2O + UTP => ADP + CTP + L-Glutamate + 2 H+ + Phosphate  (cytosol)
   Genes: pyrG

5. dihydoorotic acid dehydrogenase (quinone8), EC 1.3.3.1
   (S)-Dihydroorotate + Ubiquinone-8 => Orotate + Ubiquinol-8  (cytosol)
   Genes: pyrD

6. orotate phosphoribosyltransferase, EC 2.4.2.10
   Orotidine 5'-phosphate + Diphosphate <=> Orotate + 5-Phospho-alpha-D-ribose 1-diphosphate  (cytosol)
   Genes: pyrE

7. glutamine phosphoribosyldiphosphate amidotransferase, EC 2.4.2.14
   L-Glutamine + H2O + 5-Phospho-alpha-D-ribose 1-diphosphate => L-Glutamate + Diphosphate + 5-Phospho-beta-D-ribosylamine  (cytosol)
   Genes: purF

8. phosphoribosylglycinamide synthase, EC 6.3.4.13
   ATP + Glycine + 5-Phospho-beta-D-ribosylamine <=> ADP + N1-(5-Phospho-D-ribosyl)glycinamide + H+ + Phosphate  (cytosol)
   Genes: purD

9. phosphoribosylglycinamide formyltransferase, EC 2.1.2.2
   10-Formyltetrahydrofolate + N1-(5-Phospho-D-ribosyl)glycinamide <=> N2-Formyl-N1-(5-phospho-D-ribosyl)glycinamide + H+ + 5,6,7,8-Tetrahydrofolate  (cytosol)
   Genes: purN

10. phosphoribosylformylglycinamidine synthase, EC 6.3.5.3
   ATP + N2-Formyl-N1-(5-phospho-D-ribosyl)glycinamide + L-Glutamine + H2O => ADP + 2-(Formamido)-N1-(5-phospho-D-ribosyl)acetamidine + L-Glutamate + H+ + Phosphate  (cytosol)
   Genes: purL

11. phosphoribosylaminoimidazole synthase, EC 6.3.3.1
   ATP + 2-(Formamido)-N1-(5-phospho-D-ribosyl)acetamidine => ADP + 5-amino-1-(5-phospho-D-ribosyl)imidazole + 2 H+ + Phosphate  (cytosol)
   Genes: purM

12. phosphoribosylaminoimidazole carboxylase, EC 6.3.4.18
   5-amino-1-(5-phospho-D-ribosyl)imidazole + ATP + Bicarbonate => 5-phosphoribosyl-5-carboxyaminoimidazole + ADP + H+ + Phosphate  (cytosol)
   Genes: purK

13. phosphoribosylaminoimidazolecarboxamide formyltransferase, EC 2.1.2.3
   10-Formyltetrahydrofolate + 5-Amino-1-(5-Phospho-D-ribosyl)imidazole-4-carboxamide <=> 5-Formamido-1-(5-phospho-D-ribosyl)imidazole-4-carboxamide + 5,6,7,8-Tetrahydrofolate  (cytosol)
   Genes: purH

14. IMP cyclohydrolase, EC 3.5.4.10
   H2O + IMP <=> 5-Formamido-1-(5-phospho-D-ribosyl)imidazole-4-carboxamide  (cytosol)
   Genes: purH

15. GAR transformylase-T, EC 2.1.2, 2.1.2.-
   ATP + Formate + N1-(5-Phospho-D-ribosyl)glycinamide => ADP + N2-Formyl-N1-(5-phospho-D-ribosyl)glycinamide + H+ + Phosphate  (cytosol)
   Genes: purT

16. dihydroorotic acid (menaquinone-8), EC 1.3.3.1
   (S)-Dihydroorotate + Menaquinone 8 => Menaquinol 8 + Orotate  (cytosol)
   Genes: pyrD

17. orotidine-5'-phosphate decarboxylase, EC 4.1.1.23
   H+ + Orotidine 5'-phosphate => CO2 + UMP  (cytosol)
   Genes: pyrF

18. phosphoribosylaminoimidazolesuccinocarboxamide synthase, EC 6.3.2.6
   5-amino-1-(5-phospho-D-ribosyl)imidazole-4-carboxylate + L-Aspartate + ATP => (S)-2-[5-Amino-1-(5-phospho-D-ribosyl)imidazole-4-carboxamido]succinate + ADP + H+ + Phosphate  (cytosol)
   Genes: purC

19. adenylosuccinate lyase, EC 4.3.2.2
   (S)-2-[5-Amino-1-(5-phospho-D-ribosyl)imidazole-4-carboxamido]succinate <=> 5-Amino-1-(5-Phospho-D-ribosyl)imidazole-4-carboxamide + Fumarate  (cytosol)
   Genes: purB

20. adenylsuccinate lyase, EC 4.3.2.2
   N6-(1,2-Dicarboxyethyl)-AMP <=> AMP + Fumarate  (cytosol)
   Genes: purB

21. Fumarate dependent DHORD, EC 1.3.98.1
   (S)-Dihydroorotate + Fumarate => Orotate + Succinate  (cytosol)

22. adenylosuccinate synthase, EC 6.3.4.4
   L-Aspartate + GTP + IMP => N6-(1,2-Dicarboxyethyl)-AMP + GDP + 2 H+ + Phosphate  (cytosol)
   Genes: purA

23. GMP reductase, EC 1.7.1.7
   GMP + 2 H+ + NADPH => IMP + NADP+ + Ammonium  (cytosol)
   Genes: guaC

24. IMP dehydrogenase, EC 1.1.1.205
   H2O + IMP + NAD+ => H+ + NADH + Xanthosine 5'-phosphate  (cytosol)
   Genes: guaB

25. GMP synthase, EC 6.3.5.2
   ATP + L-Glutamine + H2O + Xanthosine 5'-phosphate => AMP + L-Glutamate + GMP + 2 H+ + Diphosphate  (cytosol)
   Genes: guaA

Genes: purB, purA, purH, purK, purE, pyrI, pyrB, pyrG, pyrD, pyrC, purN, purT, purF, guaC, guaA, guaB, pyrF, pyrE, purD, purM, purC, purL

Subsystem: Purine and Pyrimidine Biosynthesis